Reactions with no subsystem in Acinetobacter baumannii ATCC 17978
Subsystem of AGORA2 Acinetobacter baumannii ATCC 17978, a genome-scale metabolic model of Acinetobacter baumannii ATCC 17978, version 2.01. It holds 20 reactions and 8 genes.

1. ATP synthase (four protons for one ATP), periplasmatic
   ADP [cytosol] + 4 H+ [periplasm] + phosphate [cytosol] → ATP [cytosol] + H2O [cytosol] + 3 H+ [cytosol]

2. cytochrome oxidase bd (ubiquinol-8: 2 protons), periplasmatic
   2 H+ [cytosol] + 0.5 O2 [cytosol] + Ubiquinol-8 [cytosol] → H2O [cytosol] + 2 H+ [periplasm] + Ubiquinone-8 [cytosol]

3. FMNH2-dependent monooxygenase, EC 1.14.14.5
   Reduced FMN + Isethionic acid + O2 → FMN + glycolaldehyde + H2O + H+ + Sulfite  (cytosol)
   Genes: Acinetobacter_baumannii_ATCC_17978__.RAST.CDS.1382

4. FMNH2-dependent monooxygenase (methanesulfonate), EC 1.14.14.34, 1.14.14.5, 1.14.14.
   Reduced FMN + methanesulfonate + O2 → formaldehyde + FMN + H2O + H+ + Sulfite  (cytosol)
   Genes: Acinetobacter_baumannii_ATCC_17978__.RAST.CDS.1382

5. FMNH2-dependent monooxygenase (ethanesulfonate)
   ethanesulfonate + Reduced FMN + O2 → Acetaldehyde + FMN + H2O + H+ + Sulfite  (cytosol)
   Genes: Acinetobacter_baumannii_ATCC_17978__.RAST.CDS.1382

6. FMNH2-dependent monooxygenase (butanesulfonate), EC 1.14.14.5
   butanesulfonate + Reduced FMN + O2 → Butanal + FMN + H2O + H+ + Sulfite  (cytosol)
   Genes: Acinetobacter_baumannii_ATCC_17978__.RAST.CDS.1382

7. FMN-dependent monooxygenase (hexanesulfonate)
   Reduced FMN + hexanesulfonate + O2 → FMN + H2O + H+ + hexanal + Sulfite  (cytosol)
   Genes: Acinetobacter_baumannii_ATCC_17978__.RAST.CDS.1382

8. FMNH2-dependent monooxygenase (sulfoacetate)
   Reduced FMN + O2 + sulfoacetate → FMN + glyoxylate + H2O + H+ + Sulfite  (cytosol)
   Genes: Acinetobacter_baumannii_ATCC_17978__.RAST.CDS.1382

9. ferredoxin oxidoreductase, EC 1.18.1.2
   Reduced ferredoxin + NADP+ ⇌ Oxidized ferredoxin + H+ + NADPH  (cytosol)
   Genes: Acinetobacter_baumannii_ATCC_17978__.RAST.CDS.73 or Acinetobacter_baumannii_ATCC_17978__.RAST.CDS.2138

10. hydrogenase (ubiquinone-8: 2 protons), periplasmatic
   Hydrogen [cytosol] + 2 H+ [cytosol] + Ubiquinone-8 [cytosol] → 2 H+ [periplasm] + Ubiquinol-8 [cytosol]

11. NADH dehydrogenase (ubiquinone-8 ), EC 1.6.5.3
   H+ + NADH + Ubiquinone-8 → NAD+ + Ubiquinol-8  (cytosol)
   Genes: Acinetobacter_baumannii_ATCC_17978__.RAST.CDS.3279 or Acinetobacter_baumannii_ATCC_17978__.RAST.CDS.260

12. NADH dehydrogenase (ubiquinone-8 & 3.5 protons), periplasmatic
   4.5 H+ [cytosol] + NADH [cytosol] + Ubiquinone-8 [cytosol] → 3.5 H+ [periplasm] + NAD+ [cytosol] + Ubiquinol-8 [cytosol]

13. NADH dehydrogenase (demethylmenaquinone-8 & 0 protons), EC 1.6.5.3
   2-Demethylmenaquinone 8 + H+ + NADH → 2-Demethylmenaquinol 8 + NAD+  (cytosol)
   Genes: Acinetobacter_baumannii_ATCC_17978__.RAST.CDS.3279 or Acinetobacter_baumannii_ATCC_17978__.RAST.CDS.260

14. Nitrate reductase (Ubiquinol-8), periplasmatic
   2 H+ [cytosol] + Nitrate [cytosol] + Ubiquinol-8 [cytosol] → H2O [cytosol] + 2 H+ [periplasm] + Nitrite [cytosol] + Ubiquinone-8 [cytosol]

15. nitrite Reductase (NADH), EC 1.7.1.15
   5 H+ + 3 NADH + Nitrite → 2 H2O + 3 NAD+ + Ammonium  (cytosol)
   Genes: unknown gene and Acinetobacter_baumannii_ATCC_17978__.RAST.CDS.3464 and (Acinetobacter_baumannii_ATCC_17978__.RAST.CDS.3465 or Acinetobacter_baumannii_ATCC_17978__.RAST.CDS.3466)

16. Nitrite reductase (NADP), EC 1.7.1.4
   5 H+ + 3 NADPH + Nitrite → 2 H2O + 3 NADP+ + Ammonium  (cytosol)
   Genes: Acinetobacter_baumannii_ATCC_17978__.RAST.CDS.3466 or Acinetobacter_baumannii_ATCC_17978__.RAST.CDS.3465

17. cytochrome oxidase bd (menaquinol-8: 2 protons), periplasmatic
   2 H+ [cytosol] + Menaquinol 8 [cytosol] + 0.5 O2 [cytosol] → H2O [cytosol] + 2 H+ [periplasm] + Menaquinone 8 [cytosol]

18. NADH dehydrogenase (menaquinone-8 & 0 protons), EC 1.6.5.3
   H+ + Menaquinone 8 + NADH → Menaquinol 8 + NAD+  (cytosol)
   Genes: Acinetobacter_baumannii_ATCC_17978__.RAST.CDS.3279 or Acinetobacter_baumannii_ATCC_17978__.RAST.CDS.260

19. Nitrate reductase (Menaquinol-8), periplasmatic
   2 H+ [cytosol] + Menaquinol 8 [cytosol] + Nitrate [cytosol] → H2O [cytosol] + 2 H+ [periplasm] + Menaquinone 8 [cytosol] + Nitrite [cytosol]

20. bio1
   0.0030965 10-Formyltetrahydrofolate + 0.0030965 2-Demethylmenaquinone 8 + 0.0030965 5-Methyltetrahydrofolate + 0.0030965 acyl carrier protein + 0.025011 Peptidoglycan polymer (n subunits) + 0.0030965 Adenosylcobalamin + 0.42793 L-alanine + 0.0030965 S-Adenosyl-L-methionine + 0.2467 L-arginine + 0.20083 L-asparagine + 0.20083 L-aspartate + 40.1102 ATP + 0.0030965 calcium(2+) + 0.0030965 Chloride + 0.010648 cardiolipin (tetraoctadecanoyl, n-C18:0) + 0.010648 cardiolipin (14-methyl-hexadecanoyl, anteiso-C17) + 0.010648 cardiolipin (15-methyl-hexadecanoyl, iso-C17) + 0.0030965 CoA + 0.0030965 Co2+ + 0.025011 core oligosaccharide lipid A + 0.084104 CTP + 0.0030965 Cu2+ + 0.076147 L-cysteine + 0.019571 dATP + 0.012474 dCTP + 0.012474 dGTP + DNA replication + 0.02504 dTDP-L-rhamnose + 0.019571 dTTP + 0.0030965 FAD + 0.0030965 Fe2+ + 0.0030965 Fe3+ + 0.21909 L-glutamine + 0.21909 L-glutamate + 0.50987 Glycine + 0.0030965 Reduced glutathione + 0.13541 GTP + 35.5403 H2O + 0.079264 L-histidine + 0.2418 L-isoleucine + 0.0030965 potassium + 0.02504 KDO(2)-lipid IV(A) with laurate + 0.37539 L-leucine + 0.28544 L-lysine + 0.1278 L-methionine + 0.0030965 magnesium + 0.0030965 Mn2+ + 0.0030965 Menaquinone 8 + 0.0030965 NAD+ + 0.0030965 NADP+ + 0.010648 phosphatidylethanolamine (dioctadecanoyl, n-C18:0) + 0.010648 Phosphatidylethanolamine (14-methyl-hexadecanoyl, anteiso-C17) + 0.010648 Phosphatidylethanolamine (15-methyl-hexadecanoyl, iso-C17) + 0.010648 Phosphatidylglycerol (dioctadecanoyl, n-C18:0) + 0.010648 Phosphatidylglycerol (14-methyl-hexadecanoyl, anteiso-C17) + 0.010648 Phosphatidylglycerol (15-methyl-hexadecanoyl, iso-C17) + 0.15452 L-phenylalanine + 0.0030965 Protoheme + 0.18435 L-proline + Protein biosynthesis + 0.0030965 Putrescine + 0.0030965 Pyridoxal 5-phosphate + 0.0030965 Ubiquinone-8 + 0.0030965 Riboflavin + RNA transcription + 0.17946 L-serine + 0.0030965 Siroheme + 0.0030965 sulfate + 0.0030965 Spermidine + 0.0030965 5,6,7,8-Tetrahydrofolate + 0.0030965 Thiamine diphosphate + 0.21107 L-threonine + 0.047202 L-tryptophan + 0.12068 L-tyrosine + 0.025011 Undecaprenyl diphosphate + 0.090832 UTP + 0.35223 L-valine + 0.0030965 Zinc → 0.025011 Peptidoglycan polymer (n-1 subunits) + 40 ADP + 0.0030965 apoprotein + Produced biomass + 0.0030965 Cobinamide + 0.0030965 5,6-Dimethylbenzimidazole + 40 H+ + 39.9969 phosphate + 0.48461 Diphosphate  (cytosol)

Genes: Acinetobacter_baumannii_ATCC_17978__.RAST.CDS.1382, Acinetobacter_baumannii_ATCC_17978__.RAST.CDS.73, Acinetobacter_baumannii_ATCC_17978__.RAST.CDS.2138, Acinetobacter_baumannii_ATCC_17978__.RAST.CDS.3279, Acinetobacter_baumannii_ATCC_17978__.RAST.CDS.260, Acinetobacter_baumannii_ATCC_17978__.RAST.CDS.3464, Acinetobacter_baumannii_ATCC_17978__.RAST.CDS.3465, Acinetobacter_baumannii_ATCC_17978__.RAST.CDS.3466